Organism: Mus musculus
Category: Metabolic
Propagated by homology from PW042984

Description
A triglyceride (TG, triacylglycerol, TAG, or triacylglyceride) is an ester derived from glycerol and three fatty acids. Triglycerides are the main constituents of body fat in humans and other animals, as well as vegetable fat. They are also present in the blood to enable the bidirectional transference of adipose fat and blood glucose from the liver, and are a major component of human skin oils. (Wikipedia) De novo biosynthesis of triglycerides is also known as the phosphatidic acid pathway, and it is mainly associated with the liver and adipose tissue. All membrane-localized enzymes are coloured dark green in the image. First, dihydroxyacetone phosphate (or glycerone phosphate) from glycolysis is used by the cytosolic enzyme glycerol-3-phosphate dehydrogenase [NAD(+)] to synthesize sn-glycerol 3-phosphate. Second, the mitochondrial outer membrane enzyme glycerol-3-phosphate acyltransferase esterifies an acyl-group to the sn-1 position of sn-glycerol 3-phosphate to form 1-acyl-sn-glycerol 3-phosphate (lysophosphatidic acid or LPA). The next three steps are localized to the endoplasmic reticulum membrane. The enzyme 1-acyl-sn-glycerol-3-phosphate acyltransferase converts LPA into phosphatidic acid (1,2-diacyl-sn-glycerol 3-phosphate) by esterifying an acyl-group to the sn-2 position of the glycerol backbone. Next, magnesium-dependent phosphatidate phosphatase catalyzes the conversion of phosphatidic acid into diacylglycerol. Last, the enzyme diacylglycerol O-acyltransferase synthesizes triacylglycerol from diacylglycerol and a fatty acyl-CoA.

Proteins
Glycerol-3-phosphate dehydrogenase [NAD(+)], cytoplasmic (Gpd1, P13707)

Metabolites
Anteisopentacosanoyl-CoA; Coenzyme A; DG(i-22:0/a-25:0/0:0); Dihydroxyacetone phosphate; Glycerol 3-phosphate; Hydrogen Ion; Isodocosanoyl-CoA; LysoPA(i-22:0/0:0); NAD; NADH; Nonadecanoyl-CoA; PA(i-22:0/a-25:0); Phosphate; TG(i-22:0/a-25:0/19:0); Water

Reactions among these elements
1. Dihydroxyacetone phosphate + NADH => Glycerol 3-phosphate + NAD; catalysed by Glycerol-3-phosphate dehydrogenase [NAD(+)], cytoplasmic (Gpd1)
2. Isodocosanoyl-CoA + Glycerol 3-phosphate => Coenzyme A + LysoPA(i-22:0/0:0); catalysed by Glycerol-3-phosphate acyltransferase (Gpam)
3. LysoPA(i-22:0/0:0) + Anteisopentacosanoyl-CoA => Coenzyme A + PA(i-22:0/a-25:0); catalysed by 1-Acyl-sn-glycerol-3-phosphate acyltransferase
4. PA(i-22:0/a-25:0) + Water => DG(i-22:0/a-25:0/0:0) + Phosphate; catalysed by Phosphatidate phosphatase
5. DG(i-22:0/a-25:0/0:0) + Nonadecanoyl-CoA => TG(i-22:0/a-25:0/19:0) + Coenzyme A; catalysed by Diacylglycerol O-acyltransferase

Pathway: De Novo Triacylglycerol Biosynthesis TG(i-22:0/a-25:0/19:0) (PW150782)